Fatty acid biosynthesis in Citrifermentans bemidjiense Bem
Subsystem of KBase model GCF_000020725.1, a genome-scale metabolic model of Citrifermentans bemidjiense Bem. It holds 29 reactions and 11 genes.
The model file names no subsystems; reactions are grouped by the subsystem or pathway that their identifiers have in BiGG, VMH, KEGG or MetaCyc, so a group may be only a fragment of its pathway.

1. biotin-carboxyl-carrier-protein:carbon-dioxide ligase (ADP-forming), EC 6.3.4.14
   ATP + H2CO3 + Holo-[carboxylase] <-> ADP + Phosphate + H+ + Carboxybiotin-carboxyl-carrier protein  (cytosol)
   Genes: GBEM_RS07845 and GBEM_RS11610 and GBEM_RS07850
   KEGG R04385

2. Dodecanoyl-[acyl-carrier protein]:malonyl-CoA C-acyltransferase(decarboxylating, oxoacyl- and enoyl-reducing), EC 1.3.1.9, 2.3.1.86
   NADH + 2 H+ + (2E)-Dodecenoyl-[acp] -> NAD + Dodecanoyl-ACP  (cytosol)
   Genes: GBEM_RS14050
   KEGG R04724

3. dodecanoyl-[acyl-carrier-protein]:malonyl-[acyl-carrier-protein] C-acyltransferase (decarboxylating), EC 2.3.1.179, 2.3.1.180, 2.3.1.41
   Dodecanoyl-ACP + Malonyl-acyl-carrierprotein- -> CO2 + 3-oxotetradecanoyl-acp + ACP  (cytosol)
   Genes: GBEM_RS19950 and GBEM_RS15530 and GBEM_RS15510
   KEGG R04726

4. (3R)-3-Hydroxytetradecanoyl-[acyl-carrier-protein]:NADP+ oxidoreductase, EC 1.1.1.100, 2.3.1.85, 2.3.1.86
   NADP + HMA <-> NADPH + 3-oxotetradecanoyl-acp  (cytosol)
   Genes: GBEM_RS15520
   KEGG R04566

5. [Acyl-carrier-protein] acetyltransferase
   CoA + H+ + hexadecanoyl-acp <-> Palmitoyl-CoA + ACP  (cytosol)
   Genes: GBEM_RS15525

6. Malonyl-CoA:[acyl-carrier-protein] S-malonyltransferase, EC 2.3.1.39, 2.3.1.85, 2.3.1.86
   H+ + Malonyl-CoA + ACP <-> CoA + Malonyl-acyl-carrierprotein-  (cytosol)
   Genes: GBEM_RS15525
   KEGG R01626

7. butyryl-[acyl-carrier protein]:malonyl-[acyl-carrier-protein] C-acyltransferase (decarboxylating), EC 2.3.1.179, 2.3.1.180, 2.3.1.41
   Butyryl-ACP + Malonyl-acyl-carrierprotein- -> CO2 + 3-Oxohexanoyl-[acp] + ACP  (cytosol)
   Genes: GBEM_RS15510 and GBEM_RS19950 and GBEM_RS15530
   KEGG R04952

8. (3R)-3-Hydroxyhexanoyl-[acyl-carrier-protein]:NADP+ oxidoreductase, EC 1.1.1.100, 2.3.1.85, 2.3.1.86
   NADP + D-3-Hydroxyhexanoyl-[acp] <-> NADPH + 3-Oxohexanoyl-[acp]  (cytosol)
   Genes: GBEM_RS15520
   KEGG R04953

9. acetyl-CoA:[acyl-carrier-protein] S-acetyltransferase, EC 2.3.1.179, 2.3.1.180, 2.3.1.38
   Acetyl-CoA + ACP <-> CoA + Acetyl-ACP  (cytosol)
   Genes: GBEM_RS19950 and GBEM_RS15530 and GBEM_RS15510
   KEGG R01624

10. Acyl-[acyl-carrier-protein]:malonyl-[acyl-carrier-protein] C-acyltransferase (decarboxylating), EC 2.3.1.179, 2.3.1.180, 2.3.1.41
   Malonyl-acyl-carrierprotein- + Acetyl-ACP -> CO2 + Acetoacetyl-ACP + ACP  (cytosol)
   Genes: GBEM_RS15510 and GBEM_RS19950 and GBEM_RS15530
   KEGG R04355

11. (3R)-3-Hydroxybutanoyl-[acyl-carrier protein]:NADP+ oxidoreductase, EC 1.1.1.100, 2.3.1.85, 2.3.1.86
   NADP + (R)-3-Hydroxybutanoyl-[acyl-carrier protein] <-> NADPH + Acetoacetyl-ACP  (cytosol)
   Genes: GBEM_RS15520
   KEGG R04533

12. fatty-acyl-ACP synthase (n-C14:0ACP), mitochondrial
   H2O + 2 NADP + CO2 + Myristoyl-ACP + ACP -> 2 NADPH + 2 H+ + Dodecanoyl-ACP + Malonyl-acyl-carrierprotein-  (cytosol)

13. hexanoyl-[acyl-carrier protein]:malonyl-[acyl-carrier-protein] C-acyltransferase (decarboxylating), EC 2.3.1.179, 2.3.1.180, 2.3.1.41
   H+ + Hexanoyl-ACP + Malonyl-acyl-carrierprotein- -> CO2 + 3-oxooctanoyl-acp + ACP  (cytosol)
   Genes: GBEM_RS15510 and GBEM_RS19950 and GBEM_RS15530
   KEGG R04957

14. (3R)-3-Hydroxyoctanoyl-[acyl-carrier-protein]:NADP+ oxidoreductase, EC 1.1.1.100, 2.3.1.85, 2.3.1.86
   NADP + (R)-3-Hydroxyoctanoyl-[acyl-carrier protein] <-> NADPH + H+ + 3-oxooctanoyl-acp  (cytosol)
   Genes: GBEM_RS15520
   KEGG R04536

15. Decanoyl-[acyl-carrier protein]:malonyl-[acyl-carrier-protein] C-acyltransferase (decarboxylating), EC 2.3.1.179, 2.3.1.180, 2.3.1.41
   Decanoyl-ACP + Malonyl-acyl-carrierprotein- -> CO2 + 3-oxododecanoyl-acp + ACP  (cytosol)
   Genes: GBEM_RS15510 and GBEM_RS19950 and GBEM_RS15530
   KEGG R04963

16. (3R)-3-Hydroxydodecanoyl-[acyl-carrier-protein]:NADP+ oxidoreductase, EC 1.1.1.100, 2.3.1.85, 2.3.1.86
   NADP + D-3-Hydroxydodecanoyl-[acp] <-> NADPH + 3-oxododecanoyl-acp  (cytosol)
   Genes: GBEM_RS15520
   KEGG R04964

17. Tetradecanoyl-[acyl-carrier protein]:malonyl-[acyl-carrier-protein] C-acyltransferase (decarboxylating), EC 2.3.1.179, 2.3.1.180, 2.3.1.41
   Myristoyl-ACP + Malonyl-acyl-carrierprotein- -> CO2 + 3-oxohexadecanoyl-acp + ACP  (cytosol)
   Genes: GBEM_RS15510 and GBEM_RS19950 and GBEM_RS15530
   KEGG R04968

18. (3R)-3-Hydroxypalmitoyl-[acyl-carrier-protein]:NADP+ oxidoreductase, EC 1.1.1.100, 2.3.1.85, 2.3.1.86
   NADP + R-3-hydroxypalmitoyl-acyl-carrierprotein- <-> NADPH + 3-oxohexadecanoyl-acp  (cytosol)
   Genes: GBEM_RS15520
   KEGG R04543

19. Octanoyl-[acyl-carrier protein]:malonyl-[acyl-carrier-protein] C-acyltransferase (decarboxylating), EC 2.3.1.179, 2.3.1.180, 2.3.1.41
   Octanoyl-ACP + Malonyl-acyl-carrierprotein- -> CO2 + 3-oxodecanoyl-acp + ACP  (cytosol)
   Genes: GBEM_RS19950 and GBEM_RS15530 and GBEM_RS15510
   KEGG R04960

20. (3R)-3-Hydroxydecanoyl-[acyl-carrier-protein]:NADP+ oxidoreductase, EC 1.1.1.100, 2.3.1.85, 2.3.1.86
   NADP + (R)-3-Hydroxydecanoyl-[acyl-carrier protein] <-> NADPH + H+ + 3-oxodecanoyl-acp  (cytosol)
   Genes: GBEM_RS15520
   KEGG R04534

21. Decanoyl-[acyl-carrier protein]:malonyl-CoA C-acyltransferase(decarboxylating, oxoacyl- and enoyl-reducing), EC 1.3.1.9, 2.3.1.86
   NADH + 2 H+ + (2E)-Decenoyl-[acp] -> NAD + Decanoyl-ACP  (cytosol)
   Genes: GBEM_RS14050
   KEGG R04961

22. Butyryl-[acyl-carrier protein]:malonyl-CoA C-acyltransferase(decarboxylating, oxoacyl- and enoyl-reducing), EC 1.3.1.9, 2.3.1.86
   NADH + 2 H+ + But-2-enoyl-[acyl-carrier protein] -> NAD + Butyryl-ACP  (cytosol)
   Genes: GBEM_RS14050
   KEGG R04429

23. rxn07579, EC 1.3.1.-, 1.3.1.9
   NADH + H+ + (2E)-Octadecenoyl-[acp] <-> NAD + Stearoyl-[acyl-carrier protein]  (cytosol)
   Genes: GBEM_RS14050
   KEGG R07765

24. fatty-acid--CoA ligase (hexadecenoate), peroxisomal
   ATP + CoA + hexadecenoate -> PPi + AMP + Hexadecenoyl-CoA  (cytosol)
   Genes: GBEM_RS05435 and GBEM_RS11100

25. Octanoyl-[acyl-carrier protein]:malonyl-CoA C-acyltransferase(decarboxylating, oxoacyl- and enoyl-reducing), EC 1.3.1.9, 2.3.1.86
   NADH + H+ + (2E)-Octenoyl-[acp] -> NAD + Octanoyl-ACP  (cytosol)
   Genes: GBEM_RS14050
   KEGG R04958

26. Palmitate:CoA ligase (AMP-forming), EC 6.2.1.3
   ATP + CoA + Palmitate -> PPi + AMP + H+ + Palmitoyl-CoA  (cytosol)
   Genes: GBEM_RS05435 and GBEM_RS11100
   KEGG R01280

27. Hexadecanoyl-[acyl-carrier protein]:malonyl-CoA C-acyltransferase(decarboxylating, oxoacyl- and enoyl-reducing), EC 1.3.1.9, 2.3.1.86
   NADH + H+ + (2E)-Hexadecenoyl-[acp] -> NAD + hexadecanoyl-acp  (cytosol)
   Genes: GBEM_RS14050
   KEGG R04969

28. Tetradecanoyl-[acyl-carrier protein]:malonyl-CoA C-acyltransferase(decarboxylating, oxoacyl- and enoyl-reducing), EC 1.3.1.9, 2.3.1.86
   NADH + 2 H+ + (2E)-Tetradecenoyl-[acp] -> NAD + Myristoyl-ACP  (cytosol)
   Genes: GBEM_RS14050
   KEGG R04966

29. Hexanoyl-[acyl-carrier protein]:malonyl-CoA C-acyltransferase(decarboxylating, oxoacyl- and enoyl-reducing), EC 1.3.1.9, 2.3.1.86
   NADH + H+ + (2E)-Hexenoyl-[acp] -> NAD + Hexanoyl-ACP  (cytosol)
   Genes: GBEM_RS14050
   KEGG R04955

Genes: GBEM_RS15510, GBEM_RS19950, GBEM_RS15530, GBEM_RS07845, GBEM_RS11610, GBEM_RS07850, GBEM_RS14050, GBEM_RS15525, GBEM_RS15520, GBEM_RS05435, GBEM_RS11100